Path2Models BMID000000140621: Isoflavonoid biosynthesis
Organism: Azorhizobium caulinodans (strain ATCC 43989 / DSM 5975 / ORS 571)
2 reactions and 1 gene.
The model assigns no subsystems; reactions are grouped by the KEGG pathway of their KEGG reaction, so a group may be only a fragment of its pathway. Arrows are two-way because the pipeline did not curate directions.

1. vestitone:NADP+ oxidoreductase, EC 1.3.1.45
   H(+) + 2'-Hydroformononetin + NADPH <=> vestitone + NADP(+)  (intracellular)
   Genes: MetaCyc_GJF3_181_MONOMER
   KEGG R06562

2. (-)-sophorol:NADP+ oxidoreductase, EC 1.3.1.45
   H(+) + H(+) + NADPH + 2'-hydroxypseudobaptigenin <=> NADP(+) + (-)-sophorol  (intracellular)
   Genes: MetaCyc_GJF3_181_MONOMER
   KEGG R07751